AGORA2 Escherichia coli KTE195: Arginine and proline metabolism
Organism: Escherichia coli KTE195
45 reactions and 72 genes.

1. 1-Pyrroline-4-hydroxy-2-carboxylate aminohydrolase (decyclizing) (1P4H2CBXLAH), EC 3.5.4.22
   1-Pyrroline-4-hydroxy-2-carboxylate + H2O + H+ ⇌ 2,5-Dioxopentanoate + Ammonium  (cytosol)
   Genes: A151_RS18075

2. 5-deoxyadenosine nuclosidase (5DOAN)
   5-Deoxyadenosine + H2O → 5-deoxyribose + Adenine  (cytosol)

3. Trans-aconitate methyltransferase (ACONMT), EC 2.1.1.144
   trans-Aconitate + S-Adenosyl-L-methionine → E-3-carboxy-2-pentenedioate 6-methyl ester + S-Adenosyl-L-homocysteine  (cytosol)
   Genes: WP_001286588.1 or A151_RS12340

4. S-Adenosyl-L-methionine:[myelin-basic-protein]-arginine N-omega methyltransferase (MBPAOMT)
   S-Adenosyl-L-methionine + [Myeline basic protein] L-arginine ⇌ S-Adenosyl-L-homocysteine + H+ + [Myeline basic protein] N(omega)-methyl-L-arginine  (cytosol)
   Genes: WP_000096078.1

5. acetylornithine transaminase (ACOTA), EC 2.6.1.11
   N(2)-acetyl-L-ornithine + 2-Oxoglutarate ⇌ 2-acetamido-5-oxopentanoate + L-glutamate  (cytosol)
   Genes: 1181741.3.4796_7.peg

6. glutamate 5-kinase (GLU5K), EC 2.7.2.11
   ATP + L-glutamate → ADP + L-Glutamate 5-phosphate  (cytosol)
   Genes: 1181741.3.408.peg

7. Glutamate-5-semialdehyde dehydrogenase, reversible (G5SDr), EC 1.2.1.41
   L-Glutamate 5-phosphate + H+ + NADPH ⇌ L-Glutamate 5-semialdehyde + NADP+ + phosphate  (cytosol)
   Genes: 1181741.3.409.peg

8. ornithine transacetylase (ORNTAC), EC 2.3.1.35
   N(2)-acetyl-L-ornithine + L-glutamate ⇌ N-acetyl-L-glutamate(2-) + Ornithine  (cytosol)
   Genes: 1181741.3.4795_17.peg

9. acetylglutamate kinase (ACGK), EC 2.7.2.8
   N-acetyl-L-glutamate(2-) + ATP → N-acetyl-L-gamma-glutamyl phosphate(3-) + ADP  (cytosol)
   Genes: (WP_001339391.1 or A151_RS22855) or (WP_001339391.1 or A151_RS22855)

10. L-Arginine:glycine amidinotransferase (ARGAMDTR)
   4-Aminobutanoate + L-arginine ⇌ 4-Guanidinobutanoate + Ornithine  (cytosol)
   Genes: A151_RS07575 or WP_001003694.1 or A151_RS22915 or A151_RS19995 or A151_RS16040

11. 4-Guanidinobutanoate amidinohydrolase (4GBTAH)
   4-Guanidinobutanoate + H2O ⇌ 4-Aminobutanoate + Urea  (cytosol)
   Genes: WP_016238279.1 or A151_RS18355

12. Adenosylmethionine Decarboxylase (ADMDC), EC 4.1.1.50
   S-Adenosyl-L-methionine + H+ → S-Adenosylmethioninamine + CO2  (cytosol)
   Genes: A151_RS19445

13. allophanate hydrolase (ALPHNH), EC 3.5.1.54
   Allophanate + H2O + 3 H+ → 2 CO2 + 2 Ammonium  (cytosol)
   Genes: A151_RS16550 and A151_RS16555

14. amidase (AMID), EC 3.5.1.4
   4-Guanidinobutanamide + H2O → 4-Guanidinobutanoate + Ammonium  (cytosol)
   Genes: A151_RS18850

15. amidase (AMID2), EC 3.5.1.4
   H2O + 2-Phenylacetamide → Ammonium + phenylacetate  (cytosol)
   Genes: A151_RS18850

16. amidase (AMID4), EC 3.5.1.4
   Acetamide + H2O → Acetate + Ammonium  (cytosol)
   Genes: A151_RS18850

17. amidase (AMID5), EC 3.5.1.4
   Acrylamide + H2O → acrylate + Ammonium  (cytosol)
   Genes: A151_RS18850

18. Arginine deiminase (ARGDA), EC 3.5.3.6
   L-arginine + H2O → L-citrulline + Ammonium  (cytosol)
   Genes: (WP_001346533.1 or A151_RS21080) or (WP_001346533.1 or A151_RS21080)

19. arginine decarboxylase (ARGDC), EC 4.1.1.19
   L-arginine + H+ → agmatinium(2+) + CO2  (cytosol)
   Genes: A151_RS21920 or A151_RS05340 or (WP_001295380.1 or WP_000978665.1)

20. agmatinase (AGMT), EC 3.5.3.11
   agmatinium(2+) + H2O → Putrescine + Urea  (cytosol)
   Genes: WP_000105562.1 or A151_RS05350

21. Spermidine:putrescine 4-aminobutyltransferase (PSCNABT)
   Putrescine + Spermidine ⇌ trimethylenediaminium + Homospermidine  (cytosol)
   Genes: WP_000197201.1 or A151_RS22975

22. Putrescine:putrescine 4-aminobutyltransferase (ammonia-forming) (PTRCABT)
   2 Putrescine ⇌ Homospermidine + Ammonium  (cytosol)
   Genes: A151_RS22975 or WP_000197201.1

23. Putrescine Transaminase (PTRCTA), EC 2.6.1.29
   2-Oxoglutarate + Putrescine → 4-Aminobutanal + L-glutamate  (cytosol)
   Genes: WP_001297164.1 or A151_RS03195

24. Arginine racemase (ARGR)
   L-arginine ⇌ D-arginine  (cytosol)
   Genes: A151_RS08030 or A151_RS23410

25. Arginine succinyltransferase (AST), EC 2.3.1.109
   L-arginine + Succinyl-CoA → CoA + H+ + N2-Succinyl-L-arginine  (cytosol)
   Genes: A151_RS11385 or WP_000989442.1

26. Succinylarginine dihydrolase (SADH), EC 2.6.1.69
   2 H2O + 2 H+ + N2-Succinyl-L-arginine → CO2 + 2 Ammonium + N2-Succinyl-L-ornithine  (cytosol)
   Genes: (A151_RS11395 or WP_000994983.1) or (WP_001346533.1 or A151_RS21080)

27. Succinylornithine transaminase (SOTA), EC 2.6.1.81
   2-Oxoglutarate + N2-Succinyl-L-ornithine → L-glutamate + N2-Succinyl-L-glutamate 5-semialdehyde  (cytosol)
   Genes: A151_RS11380

28. Succinylglutamic semialdehyde dehydrogenase (SGSAD), EC 1.2.1.71
   H2O + NAD+ + N2-Succinyl-L-glutamate 5-semialdehyde → 2 H+ + NADH + N2-Succinyl-L-glutamate  (cytosol)
   Genes: A151_RS11390

29. Succinylglutamate desuccinylase (SGDS), EC 3.5.1.96
   H2O + N2-Succinyl-L-glutamate → L-glutamate + Succinate  (cytosol)
   Genes: (WP_000368502.1 or A151_RS11400) or (WP_000368502.1 or A151_RS11400)

30. Carbamate kinase (CBMKr), EC 2.7.2.2
   ATP + CO2 + Ammonium ⇌ ADP + Carbamoyl phosphate + 2 H+  (cytosol)
   Genes: A151_RS23540 or WP_000855360.1 or A151_RS17570 or A151_RS18415 or WP_016238278.1 or WP_000037984.1 or A151_RS21085 or WP_016238234.1 or WP_000240547.1

31. N-acetylornithine carbamoyltransferase (ACOCT), EC 2.1.3.9
   N(2)-acetyl-L-ornithine + Carbamoyl phosphate → N-Acetyl-L-citrulline + phosphate  (cytosol)
   Genes: WP_000087316.1 or WP_000098615.1 or A151_RS07570 or A151_RS05360 or A151_RS23565 or WP_001088081.1

32. Creatinine iminohydrolase (CRTNIH)
   creatinine + H2O + H+ ⇌ N-Methylhydantoin + Ammonium  (cytosol)
   Genes: A151_RS13150 or WP_001176294.1

33. L-Erythro-4-Hydroxyglutamate:2-Oxoglutarate Aminotransferase (EHGLAT), EC 2.6.1.1
   2-Oxoglutarate + erythro-4-hydroxy-L-glutamate(1-) → 4-hydroxy-2-oxoglutarate(2-) + L-glutamate  (cytosol)
   Genes: A151_RS15550

34. 2-dehydro-3-deoxy-phosphogluconate aldolase (DDPGA), EC 4.1.2.14
   4-hydroxy-2-oxoglutarate(2-) ⇌ glyoxylate + Pyruvate  (cytosol)
   Genes: (A151_RS10915 and A151_RS10915) or A151_RS10915

35. gamma-glutamyl-gamma aminobutyric acid dehydrogenase (GGGABADr), EC 1.2.1.-
   gamma-glutamyl-gamma-butyraldehyde + H2O + NADP+ ⇌ gamma-glutamyl-gamma aminobutyric acid + 2 H+ + NADPH  (cytosol)
   Genes: WP_001289180.1 or WP_000799949.1 or A151_RS01440

36. Gamma-glutamyl-gamma aminobutyric acid dehydrogenase, NAD (GGGABARr), EC 1.2.1.-
   gamma-glutamyl-gamma-butyraldehyde + H2O + NAD+ ⇌ gamma-glutamyl-gamma aminobutyric acid + 2 H+ + NADH  (cytosol)
   Genes: WP_000799949.1 or WP_001289180.1 or A151_RS01440

37. methylthioadenosine nucleosidase (MTAN), EC 3.2.2.16
   5-Methylthioadenosine + H2O → 5-Methylthio-D-ribose + Adenine  (cytosol)
   Genes: A151_RS19245 and A151_RS19245

38. L-ProlineNADP+ 5-oxidoreductase (P5CRyr), EC 1.5.1.2
   NADP+ + L-proline ⇌ 1-Pyrroline-5-carboxylate + 2 H+ + NADPH  (cytosol)
   Genes: WP_001298540.1 or A151_RS18205

39. L-ProlineNAD+ 5-Oxidoreductase (PRO1x), EC 1.5.1.2, 1.5.99.8
   NAD+ + L-proline → 1-Pyrroline-5-carboxylate + 2 H+ + NADH  (cytosol)
   Genes: A151_RS18205 or WP_001298540.1

40. Proline Dehydrogenase (PROD2), EC 1.5.-.-, 1.5.99.8
   FAD + L-proline → 1-Pyrroline-5-carboxylate + FADH2 + H+  (cytosol)
   Genes: A151_RS15200

41. Proline dehydrogenase (trans-4-Hydroxy-L-proline) (PROD3), EC 1.5.99.8
   trans-4-hydroxy-L-proline + FAD ⇌ L-1-Pyrroline-3-hydroxy-5-carboxylate + FADH2 + H+  (cytosol)
   Genes: A151_RS15200

42. Glutathionylspermidine amidase (GSPMDA), EC 3.5.1.78
   Glutathionylspermidine + H2O → Reduced glutathione + Spermidine  (cytosol)
   Genes: A151_RS03680

43. Glutathionylspermidine synthetase (GSPMDS), EC 6.3.1.8
   ATP + Reduced glutathione + Spermidine → ADP + Glutathionylspermidine + H+ + phosphate  (cytosol)
   Genes: A151_RS03680

44. Spermidine acetyltransferase (SPMDAT1), EC 2.3.1.57
   Acetyl-CoA + Spermidine → N(1)-acetylspermidinium(2+) + CoA + H+  (cytosol)
   Genes: A151_RS12180 or WP_001138584.1

45. Spermidine acetyltransferase (N8) (SPMDAT2), EC 2.3.1.57, 2.6.1.29
   Acetyl-CoA + Spermidine → CoA + H+ + N(8)-acetylspermidinium(2+)  (cytosol)
   Genes: A151_RS12180 or WP_001138584.1

Genes: A151_RS18075, WP_016238279.1, A151_RS18355, WP_001339391.1, A151_RS22855, WP_000087316.1, WP_000098615.1, A151_RS07570, A151_RS05360, A151_RS23565, WP_001088081.1, WP_001286588.1, A151_RS12340, 1181741.3.4796_7.peg, A151_RS19445, WP_000105562.1, A151_RS05350, A151_RS16550, A151_RS16555, A151_RS18850, A151_RS07575, WP_001003694.1, A151_RS22915, A151_RS19995, A151_RS16040, WP_001346533.1, A151_RS21080, A151_RS21920, A151_RS05340, WP_001295380.1, WP_000978665.1, A151_RS08030, A151_RS23410, A151_RS11385, WP_000989442.1, A151_RS23540, WP_000855360.1, A151_RS17570, A151_RS18415, WP_016238278.1, WP_000037984.1, A151_RS21085, WP_016238234.1, WP_000240547.1, A151_RS13150, WP_001176294.1, A151_RS10915, A151_RS15550, 1181741.3.409.peg, WP_001289180.1, WP_000799949.1, A151_RS01440, 1181741.3.408.peg, A151_RS03680, WP_000096078.1, A151_RS19245, 1181741.3.4795_17.peg, WP_001298540.1, A151_RS18205, A151_RS15200, WP_000197201.1, A151_RS22975, WP_001297164.1, A151_RS03195, A151_RS11395, WP_000994983.1, WP_000368502.1, A151_RS11400, A151_RS11390, A151_RS11380, A151_RS12180, WP_001138584.1